Pentose phosphate pathway in an organism or community that the file does not name
Subsystem of Slophii42_110 (maureencarey/paradigm), a genome-scale metabolic model of an organism or community that the file does not name. It holds 12 reactions and 9 genes.
The model file names no subsystems; reactions are grouped by the subsystem or pathway that their identifiers have in BiGG, VMH, KEGG or MetaCyc, so a group may be only a fragment of its pathway.

reaction | equation | compartment | EC | gene rule | PMID
Ribose-5-phosphate isomerase | Alpha-D-Ribose 5-phosphate -> D-Ribulose 5-phosphate | cytoplasm | 5.3.1.6 | SLOPH_1563-t26_1-p1 | -
Ribulose 5-phosphate 3-epimerase | D-Ribulose 5-phosphate -> D-Xylulose 5-phosphate | cytoplasm | 5.1.3.1 | SLOPH_1577-t26_1-p1 | -
Transketolase | Alpha-D-Ribose 5-phosphate + D-Xylulose 5-phosphate -> Glyceraldehyde 3-phosphate + Sedoheptulose 7-phosphate | cytoplasm | 2.2.1.1 | SLOPH_1976-t26_1-p1 or SLOPH_1977-t26_1-p1 | -
Phosphofructokinase (s7p) | ATP + Sedoheptulose 7-phosphate -> ADP + H+ + Sedoheptulose 1,7-bisphosphate | cytoplasm | 2.7.1.11 | (SLOPH_1429-t26_1-p1 and SLOPH_1429-t26_1-p1) or SLOPH_1429-t26_1-p1 | -
Transketolase | D-Erythrose 4-phosphate + D-Xylulose 5-phosphate -> D-Fructose 6-phosphate + Glyceraldehyde 3-phosphate | cytoplasm | 2.2.1.1 | SLOPH_1976-t26_1-p1 or SLOPH_1977-t26_1-p1 | -
Ribulose 5-Phosphate 3-Epimerase | 2 D-Ribulose 5-phosphate -> 2 D-Xylulose 5-phosphate | cytoplasm | - | - | -
Glucose 6-phosphate dehydrogenase | D-Glucose 6-phosphate + NADP+ -> 6-phospho-D-glucono-1,5-lactone + H+ + NADPH | cytoplasm | 1.1.1.363, 1.1.1.49 | SLOPH_391-t26_1-p1 | -
6-phosphogluconolactonase | 6-phospho-D-glucono-1,5-lactone + H2O -> 6-Phospho-D-gluconate + H+ | cytoplasm | 3.1.1.31 | SLOPH_51-t26_1-p1 | -
Phosphogluconate dehydrogenase | 6-Phospho-D-gluconate + NADP+ -> CO2 + NADPH + D-Ribulose 5-phosphate | cytoplasm | 1.1.1.351, 1.1.1.44 | SLOPH_50-t26_1-p1 | -
6-Phosphogluconolactonase | 3 6-phospho-D-glucono-1,5-lactone + 3 H2O -> 3 6-Phospho-D-gluconate + 3 H+ | cytoplasm | - | - | -
Glucose 6 phosphate isomerase | D-Glucose 6-phosphate -> Beta D glucose 6 phosphate | cytoplasm | 5.1.3.15, 5.3.1.9 | SLOPH_2363-t26_1-p1 | -
Beta-D-Glucose-6-phosphate NADP+ 1-oxoreductase | Beta D glucose 6 phosphate + NADP+ -> 6-phospho-D-glucono-1,5-lactone + H+ + NADPH | cytoplasm | 1.1.1.363, 1.1.1.49 | SLOPH_391-t26_1-p1 | -